iCHO3K_cho_generic_unblocked (LewisLabUCSD/iCHO3K): CYP Metabolism
Organism: an organism or community that the file does not name
13 reactions and 26 genes.
The model file names no subsystems; reactions are grouped by the subsystem or pathway that their identifiers have in BiGG, VMH, KEGG or MetaCyc, so a group may be only a fragment of its pathway.

1. 4-Nitrophenol Sulfotransferase (4NPHSULT)
   4-nitrophenol + 3'-phosphoadenosine 5'-phosphosulfate; (2r,3s,4r,5r)-5-(6-amino-9h-purin-9-yl)-4-hydroxy-2-({[(sulfonatooxy)phosphinato]oxy}methyl)oxolan-3-yl phosphate => 4-nitrophenyl sulfate + H+ + adenosine 3',5'-bismonophosphate  (cytosol)
   Genes: 100769643 or 100764411 or 100759668 or 100759957 or 100773186

2. Fatty acid omega-hydroxylase (FAH1)
   dodecanoate (n-c12:0) + H+ + NADPH + o2 => h2o + NADP+ + omega hydroxy dodecanoate (n-c12:0)  (cytosol)
   Genes: (100767149 or 100767921 or 100768211 or 100768783 or 100769255 or 100755384 or 100773614 or 100750743) and 107976996

3. Fatty acid omega-hydroxylase (FAH2)
   H+ + NADPH + o2 + tetradecanoate (n-c14:0) => h2o + NADP+ + omega hydroxy tetradecanoate (n-c14:0)  (cytosol)
   Genes: 100767149 or 100767921 or 100768211 or 100768783 or 100750743

4. Fatty acid omega-hydroxylase (FAH3), EC 1.14.13.
   H+ + hexadecanoate (n-c16:0) + NADPH + o2 => h2o + NADP+ + omega hydroxy hexadecanoate (n-c16:0)  (cytosol)
   Genes: 100767149 or 100767921 or 100768211 or 100768783 or 100750743

5. cytochrome P450 2A6 (P4502A6)
   coumarin; 2h-1-benzopyran-2-one + H+ + NADPH + o2 => h2o + umbelliferone; 7-hydroxy-2h-1-benzopyran-2-one + NADP+  (cytosol)
   Genes: 100689034 or 100772358

6. cytochrome P450 2C18 (P4502C18)
   antipyrene c + H+ + NADPH + 0.5 o2 => dmantipyrine c + methanol + NADP+  (cytosol)
   Genes: (100754462 or 100755851 or 100753681 or 100750508 or 100771066 or 100765891) and 107976996

7. cytochrome P450 2C8 (P4502C8)
   H+ + NADPH + o2 + paclitaxel => h2o + hydroxylated taxol + NADP+  (cytosol)

8. cytochrome P450 2C9 (P4502C9)
   H+ + NADPH + o2 + tolbutamide c => 4mtolbutamide c + h2o + NADP+  (cytosol)
   Genes: 100754177

9. cytochrome P450 2D6 (P4502D6)
   debrisoquine c + H+ + NADPH + o2 => 4hdebrisoquine c + h2o + NADP+  (cytosol)
   Genes: 100750508 or 100771066 or 100751269

10. cytochrome P450 2E1 (P4502E1)
   4-nitrophenol + H+ + NADPH + o2 => 2,4 dihydroxy nitrophenol + h2o + NADP+  (cytosol)
   Genes: 100765891

11. cytochrome P450 2F1 (P4502F1)
   H+ + NADPH + naphthalene + o2 => h2o + NADP+ + naphthalene epoxide  (cytosol)
   Genes: 100771787

12. cytochrome P450 3A5 (P4503A5)
   aflatoxin c + H+ + NADPH + o2 => 8,9 epxoy aflatoxin b1 + h2o + NADP+  (cytosol)
   Genes: (100755851 or 100766524) and 107976996

13. cytochrome p450 4F12/4F2 (P4504F123r)
   ebastine c + H+ + NADPH + o2 => hydroxylated ebastine + h2o + NADP+  (endoplasmic reticulum)
   Genes: 100766524

Genes: 100769643, 100764411, 100759668, 100759957, 100773186, 100767149, 100767921, 100768211, 100768783, 100769255, 100755384, 100773614, 100750743, 107976996, 100689034, 100772358, 100754462, 100755851, 100753681, 100750508, 100771066, 100765891, 100754177, 100751269, 100771787, 100766524